Tropane, piperidine and pyridine alkaloid biosynthesis in Muricauda ruestringensis (strain DSM 13258 / LMG 19739 / B1)
Subsystem of Path2Models BMID000000140577, a genome-scale metabolic model of Muricauda ruestringensis (strain DSM 13258 / LMG 19739 / B1). It holds 3 reactions and 6 genes.
The model assigns no subsystems; reactions are grouped by the KEGG pathway of their KEGG reaction, so a group may be only a fragment of its pathway. Arrows are two-way because the pipeline did not curate directions.

1. L-Phenylalanine:2-oxoglutarate aminotransferase, EC 2.6.1.1, 2.6.1.24, 2.6.1.42, 2.6.1.5, 2.6.1.57, 2.6.1.58, 2.6.1.60, 2.6.1.7, 2.6.1.9
   2-oxoglutarate + L-phenylalanine <-> keto-phenylpyruvate + L-glutamate  (intracellular)
   Genes: Murru_1822 or Murru_3114 or Murru_2047 or Murru_2102 or MetaCyc_GI6V_2074_MONOMER or MetaCyc_GI6V_2129_MONOMER

2. L-phenylalanine:pyruvate aminotransferase, EC 2.6.1.58
   pyruvate + L-phenylalanine <-> keto-phenylpyruvate + L-alanine zwitterion  (intracellular)
   Genes: Murru_1822 or Murru_2047 or Murru_2102 or Murru_3114

3. (S)-2-Amino-6-oxohexanoate hydro-lyase (spontaneous), EC 1.4.1.18
   H(+) + H2O + L-1-piperideine-6-carboxylate <-> allysine zwitterion  (intracellular)